One subsystem of Nostoc-punctiforme (paromita98/RECONSTRUCTION-OF-GENOME-SCALE-METABOLIC-MODEL), a genome-scale metabolic model of Nostoc punctiforme: 7 reactions and 4 genes.

1. ATP:L-aspartate 4-phosphotransferase, EC 2.7.2.4
   ATP + L-Aspartate <-> ADP + 4-Phospho-L-aspartate  (cytosol)
   Genes: NC_010628_1_5716472_5715216

2. L-Aspartate-4-semialdehyde:NADP+ oxidoreductase (phosphorylating), EC 1.2.1.11
   Phosphate + NADP + L-Aspartate4-semialdehyde <-> H+ + NADPH + 4-Phospho-L-aspartate  (cytosol)
   Genes: NC_010628_1_992020_991031

3. L-Homoserine:NAD+ oxidoreductase, EC 1.1.1.3
   H+ + NADH + L-Aspartate4-semialdehyde -> NAD + L-Homoserine  (cytosol)

4. ATP:L-homoserine O-phosphotransferase, EC 2.7.1.39
   ATP + L-Homoserine -> H+ + ADP + O-Phospho-L-homoserine  (cytosol)
   Genes: NC_010628_1_2838440_2837541

5. O-phospho-L-homoserine phosphate-lyase (adding water;L-threonine-forming), EC 4.2.3.1
   H2O + O-Phospho-L-homoserine <-> Phosphate + L-Threonine  (cytosol)
   Genes: NC_010628_1_876593_877600

6. L-Homoserine:NADP+ oxidoreductase, EC 1.1.1.3
   H+ + NADPH + L-Aspartate4-semialdehyde -> NADP + L-Homoserine  (cytosol)

7. O-Phospho-4-hydroxy-L-threonine phospho-lyase (adding water), EC 4.2.3.1
   H2O + 4-(Phosphonooxy)-threonine <-> Phosphate + 4-Hydroxy-L-threonine  (cytosol)
   Genes: NC_010628_1_876593_877600

Genes: NC_010628_1_5716472_5715216, NC_010628_1_876593_877600, NC_010628_1_2838440_2837541, NC_010628_1_992020_991031

Subsystem: THRBIOSYN-GS